One subsystem of AGORA2 Lactobacillus jensenii 1153, a genome-scale metabolic model of Lactobacillus jensenii 1153, version 2.01: 6 reactions and 2 genes.
Reactions are grouped by the subsystem they have in other AGORA2 strains.

1. 3 hydroxyisobutyrate dehydrogenase, EC 1.1.1.31
   3-hydroxy-2-methylpropanoate + NAD+ → 2-methyl-3-oxopropanoate + H+ + NADH  (cytoplasm)
   Genes: g.1482.peg.414

2. Isoleucine Transaminase, EC 2.6.1.42
   2-Oxoglutarate + L-isoleucine ⇌ 3-methyl-2-oxopentanoate + L-glutamate  (cytoplasm)

3. 2-oxoisovalerate dehydrogenase (acylating; 3-methyl-2-oxopentanoate), EC 1.2.1.25
   3-methyl-2-oxopentanoate + CoA + NAD+ → 2-methylbutanoyl-CoA(4-) + CO2 + NADH  (cytoplasm)

4. Leucine Transaminase, EC 2.6.1.42, 2.6.1.6, 2.6.1.67
   2-Oxoglutarate + L-leucine ⇌ 4-methyl-2-oxopentanoate + L-glutamate  (cytoplasm)

5. 2-oxoisovalerate dehydrogenase (acylating; 4-methyl-2-oxopentaoate), EC 1.2.1.25
   4-methyl-2-oxopentanoate + CoA + NAD+ ⇌ CO2 + Isovaleryl-CoA + NADH  (cytoplasm)

6. 2-Methylacetyl-CoA thiolase, EC 2.3.1.16
   2-methylacetoacetyl-CoA(4-) + CoA → Acetyl-CoA + Propanoyl-CoA  (cytoplasm)
   Genes: g.1482.peg.14

Subsystem: Valine, leucine, and isoleucine metabolism